1,3-propanediol biosynthesis (engineered) in an organism or community that the file does not name
Subsystem of Andres (Talon-Jost/SynCom), a genome-scale metabolic model of an organism or community that the file does not name. It holds 31 reactions and 5 genes.

reaction | equation | compartment | EC | gene rule | PMID
ATP:D-glucose 6-phosphotransferase | D-Glucose + ATP -> H+ + ADP + D-glucose-6-phosphate | cytosol | 2.7.1.1, 2.7.1.2 | gnl_DSMZ_unitig_0_quiver_consensus_5282915_5281983 | -
D-glucose-6-phosphate aldose-ketose-isomerase | D-glucose-6-phosphate <-> D-fructose-6-phosphate | cytosol | 5.3.1.9 | gnl_DSMZ_unitig_0_quiver_consensus_6033052_6034668 | -
ATP:D-fructose-6-phosphate 1-phosphotransferase | ATP + D-fructose-6-phosphate -> H+ + ADP + D-fructose-1,6-bisphosphate | cytosol | 2.7.1.11 | - | -
D-fructose-1,6-bisphosphate D-glyceraldehyde-3-phosphate-lyase (glycerone-phosphate-forming) | D-fructose-1,6-bisphosphate <-> Glycerone-phosphate + Glyceraldehyde3-phosphate | cytosol | 4.1.2.13, 4.1.2.7 | gnl_DSMZ_unitig_0_quiver_consensus_6549105_6548059 | -
sn-Glycerol-3-phosphate:NAD+ 2-oxidoreductase | H+ + NADH + Glycerone-phosphate -> NAD + Glycerol-3-phosphate | cytosol | 1.1.1.8 | gnl_DSMZ_unitig_0_quiver_consensus_1914091_1915110 | -
sn-glycerol-3-phosphate phosphohydrolase | H2O + Glycerol-3-phosphate -> Phosphate + Glycerol | cytosol | 3.1.3.21 | gnl_DSMZ_unitig_0_quiver_consensus_2013020_2013712 | -
Sedoheptulose 1,7-bisphosphate D-glyceraldehyde-3-phosphate-lyase | Sedoheptulose 1,7-bisphosphate <-> Glycerone-phosphate + D-Erythrose4-phosphate | cytosol | 4.1.2.13, 4.1.2.7 | gnl_DSMZ_unitig_0_quiver_consensus_6549105_6548059 | -
D-Fructose 1-phosphate D-glyceraldehyde-3-phosphate-lyase | D-fructose-1-phosphate <-> Glycerone-phosphate + D-Glyceraldehyde | cytosol | 4.1.2.13, 4.1.2.7 | gnl_DSMZ_unitig_0_quiver_consensus_6549105_6548059 | -
beta-D-fructose-1,6-bisphosphate D-glyceraldehyde-3-phosphate-lyase (glycerone-phosphate-forming) | 1,6-di-O-phosphonato-beta-D-fructofuranose <-> Glycerone-phosphate + Glyceraldehyde3-phosphate | cytosol | 4.1.2.13, 4.1.2.7 | gnl_DSMZ_unitig_0_quiver_consensus_6549105_6548059 | -
CTP:D-fructose-6-phosphate 1-phosphotransferase | CTP + D-fructose-6-phosphate -> H+ + CDP + D-fructose-1,6-bisphosphate | cytosol | 2.7.1.11 | - | -
UTP:D-fructose-6-phosphate 1-phosphotransferase | UTP + D-fructose-6-phosphate -> H+ + UDP + D-fructose-1,6-bisphosphate | cytosol | 2.7.1.11 | - | -
ITP:D-fructose-6-phosphate 1-phosphotransferase | ITP + D-fructose-6-phosphate -> H+ + IDP + D-fructose-1,6-bisphosphate | cytosol | 2.7.1.11 | - | -
beta-D-Glucose 6-phosphate ketol-isomerase | beta-D-Glucose 6-phosphate <-> D-fructose-6-phosphate | cytosol | 5.3.1.9 | gnl_DSMZ_unitig_0_quiver_consensus_6033052_6034668 | -
alpha-D-Glucose 6-phosphate ketol-isomerase | D-glucose-6-phosphate <-> beta-D-Glucose 6-phosphate | cytosol | 5.3.1.9 | gnl_DSMZ_unitig_0_quiver_consensus_6033052_6034668 | -
ATP:beta-D-glucose 6-phosphotransferase | beta-D-Glucose + ATP -> H+ + ADP + beta-D-Glucose 6-phosphate | cytosol | 2.7.1.1, 2.7.1.2 | gnl_DSMZ_unitig_0_quiver_consensus_5282915_5281983 | -
ATP:Sedoheptulose 7-phosphate 1-phosphotransferase | ATP + Sedoheptulose7-phosphate -> H+ + ADP + Sedoheptulose 1,7-bisphosphate | cytosol | 2.7.1.11 | - | -
CTP:Sedoheptulose 7-phosphate 1-phosphotransferase | CTP + Sedoheptulose7-phosphate -> H+ + CDP + Sedoheptulose 1,7-bisphosphate | cytosol | 2.7.1.11 | - | -
UTP:Sedoheptulose 7-phosphate 1-phosphotransferase | UTP + Sedoheptulose7-phosphate -> H+ + UDP + Sedoheptulose 1,7-bisphosphate | cytosol | 2.7.1.11 | - | -
ITP:Sedoheptulose 7-phosphate 1-phosphotransferase | ITP + Sedoheptulose7-phosphate -> H+ + IDP + Sedoheptulose 1,7-bisphosphate | cytosol | 2.7.1.11 | - | -
ATP:D-tagatose-6-phosphate 1-phosphotransferase | ATP + D-Tagatose 6-phosphate -> H+ + ADP + D-Tagatose 1,6-biphosphate | cytosol | 2.7.1.56 | - | -
CTP:D-Tagatose 6-phosphate 1-phosphotransferase | CTP + D-Tagatose 6-phosphate -> H+ + CDP + D-Tagatose 1,6-biphosphate | cytosol | 2.7.1.11 | - | -
UTP:D-Tagatose 6-phosphate 1-phosphotransferase | UTP + D-Tagatose 6-phosphate -> H+ + UDP + D-Tagatose 1,6-biphosphate | cytosol | 2.7.1.11 | - | -
ITP:D-Tagatose 6-phosphate 1-phosphotransferase | ITP + D-Tagatose 6-phosphate -> H+ + IDP + D-Tagatose 1,6-biphosphate | cytosol | 2.7.1.11 | - | -
sn-glycerol-1-phosphate phosphohydrolase | H2O + DL-Glyceryl 1-phosphate -> Phosphate + H+ + Glycerol | cytosol | 3.1.3.21 | gnl_DSMZ_unitig_0_quiver_consensus_2013020_2013712 | -
ATP:alpha-D-glucose 6-phosphotransferase | ATP + ALPHA-D-GLUCOSE -> H+ + ADP + 6-O-phosphonato-alpha-D-glucopyranose | cytosol | 2.7.1.1, 2.7.1.2 | gnl_DSMZ_unitig_0_quiver_consensus_5282915_5281983 | -
alpha-D-Glucose 6-phosphate ketol-isomerase | 6-O-phosphonato-alpha-D-glucopyranose <-> 6-O-phosphonato-beta-D-fructofuranose | cytosol | 5.3.1.9 | gnl_DSMZ_unitig_0_quiver_consensus_6033052_6034668 | -
CTP:D-fructose-6-phosphate 1-phosphotransferase | CTP + 6-O-phosphonato-beta-D-fructofuranose -> H+ + CDP + 1,6-di-O-phosphonato-beta-D-fructofuranose | cytosol | 2.7.1.11 | - | -
UTP:D-fructose-6-phosphate 1-phosphotransferase | UTP + 6-O-phosphonato-beta-D-fructofuranose -> H+ + UDP + 1,6-di-O-phosphonato-beta-D-fructofuranose | cytosol | 2.7.1.11 | - | -
ITP:D-fructose-6-phosphate 1-phosphotransferase | ITP + 6-O-phosphonato-beta-D-fructofuranose -> H+ + IDP + 1,6-di-O-phosphonato-beta-D-fructofuranose | cytosol | 2.7.1.11 | - | -
ATP:D-fructose-6-phosphate 1-phosphotransferase | ATP + 6-O-phosphonato-beta-D-fructofuranose -> H+ + ADP + 1,6-di-O-phosphonato-beta-D-fructofuranose | cytosol | 2.7.1.11 | - | -
alpha-glycerophosphatase | H2O + 2,3-dihydroxypropyl phosphate -> Phosphate + Glycerol | cytosol | 3.1.3.21 | gnl_DSMZ_unitig_0_quiver_consensus_2013020_2013712 | -